43142 (SBRG/Pseudomonas_putida_GEMs): Glyoxylate and dicarboxylate metabolism
Organism: an organism or community that the file does not name
5 reactions and 5 genes.
The model file names no subsystems; reactions are grouped by the subsystem or pathway that their identifiers have in BiGG, VMH, KEGG or MetaCyc, so a group may be only a fragment of its pathway.

1. Glycolate oxidase (GLYCTO1), EC 1.1.3.15
   Glycolate + O2 -> Glyoxylate + Hydrogen peroxide  (cytosol)
   Genes: PP_3745 and PP_3746 and PP_3747

2. glyoxylate oxidase (GLXO3r), EC 1.2.3.5
   Glyoxylate + H2O + O2 -> Hydrogen peroxide + H+ + Oxalate  (cytosol)

3. glycine oxidase (GLYO1), EC 1.4.3.19, 1.4.3.3
   Glycine + H2O + O2 -> Glyoxylate + Hydrogen peroxide + Ammonium  (cytosol)
   Genes: PP_0612

4. Tartrate dehydrogenase (TARTRDH2), EC 1.1.1.93
   NAD+ + Meso Tartaric acid <-> H+ + NADH + Oxaloglycolate  (cytosol)
   Genes: ycsA [BSU04000]

5. Tartrate dehydrogenase (TARTRDH), EC 1.1.1.93
   NAD+ + L-tartrate <-> H+ + NADH + Oxaloglycolate  (cytosol)
   Genes: ycsA [BSU04000]

Genes: PP_3745, PP_3746, PP_3747, PP_0612, ycsA